One subsystem of 2702.334 (emmamglass/Gardnerella_Pangenome), a genome-scale metabolic model of Gardnerella vaginalis: 5 reactions and 5 genes.
The model file names no subsystems; reactions are grouped by the subsystem or pathway that their identifiers have in BiGG, VMH, KEGG or MetaCyc, so a group may be only a fragment of its pathway.
The model names genes by KEGG entries, such as gva:HMPREF0424_0114. These are probably homologs, not this organism's own genes.

- D-fructose-1-phosphate ⇌ D-Glyceraldehyde + Glycerone-phosphate in the cytosol. D-Fructose 1-phosphate D-glyceraldehyde-3-phosphate-lyase (EC 4.1.2.13), encoded by gva:HMPREF0424_0114.
- D-Mannitol + Protein N-pros-phosphohistidine ⇌ 1-O-phosphonato-D-mannitol + Protein histidine in the cytosol. Protein-N(pai)-phosphohistidine:sugar N(pai)-phosphotransferase (EC 2.7.1.69), encoded by dat:HRM2_08670.
- ATP + D-Fructose ⇌ ADP + H+ + 6-O-phosphonato-beta-D-fructofuranose in the cytosol. ATP:D-fructose 6-phosphotransferase (EC 2.7.1.1, 2.7.1.4), encoded by gva:HMPREF0424_0462.
- D-Mannose1-phosphate + GTP → PPi + GDP-mannose in the cytosol. Mannose-1-Phosphate Guanylyltransferase (EC 2.7.7.13), encoded by ful:C4N20_04100.
- D-Mannose1-phosphate ⇌ D-mannose-6-phosphate in the cytosol. D-Mannose 6-phosphate 1,6-phosphomutase (EC 5.4.2.8), encoded by fsl:EJO69_03760.

Genes: gva:HMPREF0424_0114, dat:HRM2_08670, gva:HMPREF0424_0462, ful:C4N20_04100, fsl:EJO69_03760

Subsystem: Fructose and mannose metabolism